One subsystem of 1496.1556.PATRIC.KEGGprot.bhi (csbl/cdifficile_diet_interactions), a genome-scale metabolic model of an organism or community that the file does not name: 7 reactions and 18 genes.
The model file names no subsystems; reactions are grouped by the subsystem or pathway that their identifiers have in BiGG, VMH, KEGG or MetaCyc, so a group may be only a fragment of its pathway.
Identifiers like cdf:CD630_21680 are KEGG genes, often of other species, which seem to stand in for this genome's matching genes.

reaction | equation | compartment | EC | gene rule | PMID
Hydroxylamine Reductase (Nadh) | Hydroxylamine + NADH + 2 H+ -> H2O + NAD + NH3 | cytosol | 1.7.1.10, 1.7.99.1 | cdf:CD630_21680 | -
Nitrile aminohydrolase | R-CN + 2 H2O <-> Carboxylic acid + NH3 | cytosol | 3.5.5.1, 3.5.5.2, 3.5.5.5 | lrs:PX52LOC_04805 or cdf:CD630_28420 | -
ATP:carbamate phosphotransferase | Carbamate + ATP <-> ADP + Carbamoylphosphate | cytosol | 2.7.2.2 | cdf:CD630_35910 or ctc:CTC_01706 or cdf:CD630_35880 or cdf:CD630_35890 or haxi:HAALTHF_04080n or cdf:CD630_35900 | -
ethylnitronate:oxygen 2-oxidoreductase (nitrite-forming) | Ethylnitronate + O2 + H+ + FMNH2 <-> H2O + FMN + Acetaldehyde + Nitrite | cytosol | 1.13.12.16 | pdc:CDIF630_02349 or amij:EQM06_11510 | -
ammonium-hydroxide:NADP+ oxidoreductase | Nitrite + 3 NADH + 4 H+ -> NH4OH + H2O + 3 NAD | cytosol | 1.7.1.4 | fva:FV113G1_06790 or cbj:H04402_01403 or ctc:CTC_02521 or cad:Curi_c17840 | -
Ferredoxin--Nitrite Reductase | 7 H+ + Nitrite + 6 Reducedferredoxin <-> 2 H2O + NH3 + 6 Oxidizedferredoxin | cytosol | 1.7.7.1 | cdf:CD630_24310 | -
reduced ferredoxin:dinitrogen oxidoreductase (ATP-hydrolysing) | N2 + 16 H2O + 16 ATP + 8 Reducedferredoxin <-> H2 + 16 ADP + 16 Phosphate + 2 NH3 + 6 H+ + 8 Oxidizedferredoxin | cytosol | 1.18.6.1 | metf:CFE53_03355 or mzi:HWN40_01995 | -

Subsystem: Nitrogen metabolism